Transport, extracellular in Ruminococcaceae nov ERR1022448
Subsystem of AGORA2 Ruminococcaceae nov ERR1022448, a genome-scale metabolic model of Ruminococcaceae nov ERR1022448, version 2.01. It holds 86 reactions and 27 genes.

1. Acetaldehyde Reversible Transport
   Acetaldehyde [extracellular space] <=> Acetaldehyde [cytosol]

2. N-Acetyl-D-glucosamine transport via PEP:Pyr PTS, EC 2.7.1.69
   N-acetyl-D-glucosamine [extracellular space] + Phosphoenolpyruvate [cytosol] => N-acetyl-D-glucosamine 6-phosphate(2-) [cytosol] + Pyruvate [cytosol]
   Genes: ERR1022448.contigs.RAST.CDS.1112 and unknown genes

3. L-alanyl-L-aspartate transport via ABC system
   L-alanyl-L-aspartate [extracellular space] + ATP [cytosol] + H2O [cytosol] => ADP [cytosol] + L-alanyl-L-aspartate [cytosol] + H+ [cytosol] + phosphate [cytosol]
   Genes: ERR1022448.contigs.RAST.CDS.1948

4. L-alanyl-L-glutamine transport via ABC system
   L-alanyl-L-glutamine [extracellular space] + ATP [cytosol] + H2O [cytosol] => ADP [cytosol] + L-alanyl-L-glutamine [cytosol] + H+ [cytosol] + phosphate [cytosol]
   Genes: ERR1022448.contigs.RAST.CDS.1948

5. L-alanyl-L-glutamate transport via ABC system
   L-alanyl-L-glutamate [extracellular space] + ATP [cytosol] + H2O [cytosol] => ADP [cytosol] + L-alanyl-L-glutamate [cytosol] + H+ [cytosol] + phosphate [cytosol]
   Genes: ERR1022448.contigs.RAST.CDS.1948

6. L-alanylglycine transport via ABC system
   L-alanylglycine [extracellular space] + ATP [cytosol] + H2O [cytosol] => ADP [cytosol] + L-alanylglycine [cytosol] + H+ [cytosol] + phosphate [cytosol]
   Genes: ERR1022448.contigs.RAST.CDS.1948

7. L-alanyl-L-histidine transport via ABC system
   L-alanyl-L-histidine [extracellular space] + ATP [cytosol] + H2O [cytosol] => ADP [cytosol] + L-alanyl-L-histidine [cytosol] + H+ [cytosol] + phosphate [cytosol]
   Genes: ERR1022448.contigs.RAST.CDS.1948

8. L-alanyl-L-leucine transport via ABC system
   L-alanyl-L-leucine [extracellular space] + ATP [cytosol] + H2O [cytosol] => ADP [cytosol] + L-alanyl-L-leucine [cytosol] + H+ [cytosol] + phosphate [cytosol]
   Genes: ERR1022448.contigs.RAST.CDS.1948

9. L-alanyl-L-threonine transport via ABC system
   L-alanyl-L-threonine [extracellular space] + ATP [cytosol] + H2O [cytosol] => ADP [cytosol] + L-alanyl-L-threonine [cytosol] + H+ [cytosol] + phosphate [cytosol]
   Genes: ERR1022448.contigs.RAST.CDS.1948

10. L-Alanine Reversible Transport via Proton Symport
   L-alanine [extracellular space] + H+ [extracellular space] <=> L-alanine [cytosol] + H+ [cytosol]

11. arbutin transport via PEP:Pyr PTS
   Arbutin [extracellular space] + Phosphoenolpyruvate [cytosol] => Arbutin 6-phosphate [cytosol] + Pyruvate [cytosol]
   Genes: ERR1022448.contigs.RAST.CDS.1112 and unknown genes

12. L-arabinose transport via ABC system, EC 3.6.3.17
   L-arabinose [extracellular space] + ATP [cytosol] + H2O [cytosol] => ADP [cytosol] + L-arabinose [cytosol] + H+ [cytosol] + phosphate [cytosol]
   Genes: ERR1022448.contigs.RAST.CDS.35

13. L-aspartate reversible transport via proton symport
   L-aspartate [extracellular space] + H+ [extracellular space] <=> L-aspartate [cytosol] + H+ [cytosol]

14. Biotin transport via ABC system
   ATP [cytosol] + Biotin [extracellular space] + H2O [cytosol] => ADP [cytosol] + Biotin [cytosol] + H+ [cytosol] + phosphate [cytosol]
   Genes: ERR1022448.contigs.RAST.CDS.472

15. cadmium transport out via ABC system, EC 3.6.3.3, 3.6.3.46
   ATP [cytosol] + Cadmium [cytosol] + H2O [cytosol] => ADP [cytosol] + Cadmium [extracellular space] + H+ [cytosol] + phosphate [cytosol]
   Genes: ERR1022448.contigs.RAST.CDS.2197 or ERR1022448.contigs.RAST.CDS.1419 or ERR1022448.contigs.RAST.CDS.1252 or ERR1022448.contigs.RAST.CDS.2249

16. L-cysteinylglycine transport via ABC system
   ATP [cytosol] + L-cysteinylglycine [extracellular space] + H2O [cytosol] => ADP [cytosol] + L-cysteinylglycine [cytosol] + H+ [cytosol] + phosphate [cytosol]
   Genes: ERR1022448.contigs.RAST.CDS.1948

17. citrate-ca2[c]:H+ symporter
   calcium(2+) [extracellular space] + Citrate [extracellular space] + H+ [extracellular space] <=> calcium(2+) [cytosol] + Citrate [cytosol] + H+ [cytosol]

18. CO2 Transporter via Diffusion
   CO2 [extracellular space] <=> CO2 [cytosol]

19. Cobalt transport via ABC system
   ATP [cytosol] + Co2+ [extracellular space] + H2O [cytosol] => ADP [cytosol] + Co2+ [cytosol] + H+ [cytosol] + phosphate [cytosol]

20. M-diaminopimelic acid ABC transport
   meso-2,6-Diaminoheptanedioate [extracellular space] + ATP [cytosol] + H2O [cytosol] => meso-2,6-Diaminoheptanedioate [cytosol] + ADP [cytosol] + H+ [cytosol] + phosphate [cytosol]

21. ethanol reversible transport via proton symport
   Ethanol [extracellular space] + H+ [extracellular space] <=> Ethanol [cytosol] + H+ [cytosol]

22. iron (II) transport via ABC system
   ATP [cytosol] + Fe2+ [extracellular space] + H2O [cytosol] => ADP [cytosol] + Fe2+ [cytosol] + H+ [cytosol] + phosphate [cytosol]
   Genes: ERR1022448.contigs.RAST.CDS.1641 or ERR1022448.contigs.RAST.CDS.145 or ERR1022448.contigs.RAST.CDS.1409

23. iron (III) transport via ABC system, EC 3.6.3.30
   ATP [cytosol] + Fe3+ [extracellular space] + H2O [cytosol] => ADP [cytosol] + Fe3+ [cytosol] + H+ [cytosol] + phosphate [cytosol]

24. Folate Transport via Proton Symport
   Folate [extracellular space] + H+ [extracellular space] <=> Folate [cytosol] + H+ [cytosol]

25. formate transport via diffusion
   Formate [extracellular space] <=> Formate [cytosol]

26. D-fructose transport via PEP:Pyr PTS
   D-Fructose [extracellular space] + Phosphoenolpyruvate [cytosol] => D-Fructose 1-phosphate [cytosol] + Pyruvate [cytosol]
   Genes: unknown genes and ERR1022448.contigs.RAST.CDS.1112 and unknown gene

27. Galactitol transport via PEP:Pyr PTS
   galactitol [extracellular space] + Phosphoenolpyruvate [cytosol] => Galactitol 1-phosphate [cytosol] + Pyruvate [cytosol]
   Genes: unknown genes and ERR1022448.contigs.RAST.CDS.1112

28. D-glucosamine transport via PEP:Pyr PTS
   D-Glucosamine [extracellular space] + Phosphoenolpyruvate [cytosol] => D-Glucosamine 6-phosphate [cytosol] + Pyruvate [cytosol]
   Genes: ERR1022448.contigs.RAST.CDS.1112 and unknown gene

29. D-glucose transport via ABC system, EC 3.6.3.17
   ATP [cytosol] + D-glucose [extracellular space] + H2O [cytosol] => ADP [cytosol] + D-glucose [cytosol] + H+ [cytosol] + phosphate [cytosol]
   Genes: ERR1022448.contigs.RAST.CDS.35

30. D-glucose transport via PEP:Pyr PTS
   D-glucose [extracellular space] + Phosphoenolpyruvate [cytosol] => D-Glucose 6-phosphate [cytosol] + Pyruvate [cytosol]
   Genes: (unknown gene and ERR1022448.contigs.RAST.CDS.1112 and unknown genes or (ERR1022448.contigs.RAST.CDS.1892 and ERR1022448.contigs.RAST.CDS.1892)

31. Glycyl-L-asparagine transport via ABC system
   ATP [cytosol] + Glycyl-L-asparagine [extracellular space] + H2O [cytosol] => ADP [cytosol] + Glycyl-L-asparagine [cytosol] + H+ [cytosol] + phosphate [cytosol]
   Genes: ERR1022448.contigs.RAST.CDS.1948

32. Glycyl-L-aspartate transport via ABC system
   ATP [cytosol] + Glycyl-L-aspartate [extracellular space] + H2O [cytosol] => ADP [cytosol] + Glycyl-L-aspartate [cytosol] + H+ [cytosol] + phosphate [cytosol]
   Genes: ERR1022448.contigs.RAST.CDS.1948

33. Gly-Cys ABC transporter
   ATP [cytosol] + Gly-Cys [extracellular space] + H2O [cytosol] => ADP [cytosol] + Gly-Cys [cytosol] + H+ [cytosol] + phosphate [cytosol]
   Genes: ERR1022448.contigs.RAST.CDS.1948

34. Glycyl-L-glutamine transport via ABC system
   ATP [cytosol] + Glycyl-L-glutamine [extracellular space] + H2O [cytosol] => ADP [cytosol] + Glycyl-L-glutamine [cytosol] + H+ [cytosol] + phosphate [cytosol]
   Genes: ERR1022448.contigs.RAST.CDS.1948

35. Glycyl-L-glutamate transport via ABC system
   ATP [cytosol] + Glycyl-L-glutamate [extracellular space] + H2O [cytosol] => ADP [cytosol] + Glycyl-L-glutamate [cytosol] + H+ [cytosol] + phosphate [cytosol]
   Genes: ERR1022448.contigs.RAST.CDS.1948

36. Transport of Glycylleucine by the Apical Pept1 Amino Acid Transporters
   Glycylleucine [extracellular space] + H+ [extracellular space] => Glycylleucine [cytosol] + H+ [cytosol]
   Genes: ERR1022448.contigs.RAST.CDS.1948

37. Glycyl-L-methionine transport via ABC system
   ATP [cytosol] + Glycyl-L-methionine [extracellular space] + H2O [cytosol] => ADP [cytosol] + Glycyl-L-methionine [cytosol] + H+ [cytosol] + phosphate [cytosol]
   Genes: ERR1022448.contigs.RAST.CDS.1948

38. Glycyl-L-phenylalanine transport via ABC system
   ATP [cytosol] + Glycylphenylalanine [extracellular space] + H2O [cytosol] => ADP [cytosol] + Glycylphenylalanine [cytosol] + H+ [cytosol] + phosphate [cytosol]
   Genes: ERR1022448.contigs.RAST.CDS.1948

39. Glycyl-L-proline transport via ABC system
   ATP [cytosol] + Glycylproline [extracellular space] + H2O [cytosol] => ADP [cytosol] + Glycylproline [cytosol] + H+ [cytosol] + phosphate [cytosol]
   Genes: ERR1022448.contigs.RAST.CDS.1948

40. Glycyl-L-tyrosine transport via ABC system
   ATP [cytosol] + Glycyl-L-tyrosine [extracellular space] + H2O [cytosol] => ADP [cytosol] + Glycyl-L-tyrosine [cytosol] + H+ [cytosol] + phosphate [cytosol]
   Genes: ERR1022448.contigs.RAST.CDS.1948

41. oxidized glutathione irreversible uniport
   Oxidized glutathione [extracellular space] => Oxidized glutathione [cytosol]

42. H2O Transport via Diffusion
   H2O [extracellular space] <=> H2O [cytosol]

43. h2s transport (diffusion)
   Hydrogen sulfide [extracellular space] <=> Hydrogen sulfide [cytosol]

44. Heme transport via ABC system, EC 3.6.3.41
   ATP [cytosol] + H2O [cytosol] + Protoheme [extracellular space] => ADP [cytosol] + H+ [cytosol] + Protoheme [cytosol] + phosphate [cytosol]

45. Mercury (Hg+2) ABC transporter
   ATP [cytosol] + H2O [cytosol] + Hg2+ [cytosol] => ADP [cytosol] + H+ [cytosol] + Hg2+ [extracellular space] + phosphate [cytosol]
   Genes: ERR1022448.contigs.RAST.CDS.2249 or ERR1022448.contigs.RAST.CDS.1252 or ERR1022448.contigs.RAST.CDS.1419 or ERR1022448.contigs.RAST.CDS.2197

46. L-isoleucine transport via ABC system
   ATP [cytosol] + H2O [cytosol] + L-isoleucine [extracellular space] => ADP [cytosol] + H+ [cytosol] + L-isoleucine [cytosol] + phosphate [cytosol]
   Genes: ERR1022448.contigs.RAST.CDS.1599

47. L-leucine transport via ABC system
   ATP [cytosol] + H2O [cytosol] + L-leucine [extracellular space] => ADP [cytosol] + H+ [cytosol] + L-leucine [cytosol] + phosphate [cytosol]
   Genes: ERR1022448.contigs.RAST.CDS.1599

48. maltose transport via ABC system, EC 3.6.3.19
   ATP [cytosol] + H2O [cytosol] + Maltose [extracellular space] => ADP [cytosol] + H+ [cytosol] + Maltose [cytosol] + phosphate [cytosol]
   Genes: ERR1022448.contigs.RAST.CDS.35

49. maltose transport via PEP:Pyr PTS
   Maltose [extracellular space] + Phosphoenolpyruvate [cytosol] => Maltose 6-phosphate [cytosol] + Pyruvate [cytosol]
   Genes: ERR1022448.contigs.RAST.CDS.1892 and unknown gene and ERR1022448.contigs.RAST.CDS.1892 and ERR1022448.contigs.RAST.CDS.1112

50. D-mannose transport via PEP:Pyr PTS
   D-Mannose [extracellular space] + Phosphoenolpyruvate [cytosol] => D-Mannose 6-phosphate [cytosol] + Pyruvate [cytosol]
   Genes: ERR1022448.contigs.RAST.CDS.1112 and unknown genes

51. L-methionyl-L-alanine transport via ABC system
   ATP [cytosol] + H2O [cytosol] + L-methionyl-L-alanine [extracellular space] => ADP [cytosol] + H+ [cytosol] + L-methionyl-L-alanine [cytosol] + phosphate [cytosol]
   Genes: ERR1022448.contigs.RAST.CDS.1948

52. magnesium transport via ABC system, EC 3.6.3.2
   ATP [cytosol] + H2O [cytosol] + magnesium [extracellular space] => ADP [cytosol] + H+ [cytosol] + magnesium [cytosol] + phosphate [cytosol]

53. Menaquinone secretion (menaquinone 7)
   Menaquinone 7 [extracellular space] => Menaquinone 7 [cytosol]

54. mannitol transport via PEP:Pyr PTS
   D-Mannitol [extracellular space] + Phosphoenolpyruvate [cytosol] => D-Mannitol 1-phosphate [cytosol] + Pyruvate [cytosol]
   Genes: unknown gene and ERR1022448.contigs.RAST.CDS.1112 and unknown genes

55. manganese transport in via proton symport
   H+ [extracellular space] + Mn2+ [extracellular space] => H+ [cytosol] + Mn2+ [cytosol]

56. Sodium Proton Antiporter (H:Na Is 1:1)
   H+ [extracellular space] + Sodium [cytosol] <=> H+ [cytosol] + Sodium [extracellular space]
   Genes: ERR1022448.contigs.RAST.CDS.786 or (ERR1022448.contigs.RAST.CDS.786 and unknown gene)

57. Transport of Ammonium ion, EC 3.2.1.18
   Ammonium [extracellular space] <=> Ammonium [cytosol]

58. NMN permease
   NMN [extracellular space] => NMN [cytosol]
   Genes: ERR1022448.contigs.RAST.CDS.789

59. O2 transport in via diffusion
   O2 [extracellular space] => O2 [cytosol]

60. Octadecanoate transport via proton symport
   H+ [extracellular space] + octadecanoate (n-C18:0) [extracellular space] => H+ [cytosol] + octadecanoate (n-C18:0) [cytosol]

61. Lead (Pb+2) ABC transporter
   ATP [cytosol] + H2O [cytosol] + Lead [cytosol] => ADP [cytosol] + H+ [cytosol] + Lead [extracellular space] + phosphate [cytosol]
   Genes: ERR1022448.contigs.RAST.CDS.2197 or ERR1022448.contigs.RAST.CDS.1419 or ERR1022448.contigs.RAST.CDS.2249 or ERR1022448.contigs.RAST.CDS.1252

62. L-phenylalanine reversible transport via proton symport
   H+ [extracellular space] + L-phenylalanine [extracellular space] <=> H+ [cytosol] + L-phenylalanine [cytosol]

63. phosphate transport via ABC system, EC 3.6.3.27
   ATP [cytosol] + H2O [cytosol] + phosphate [extracellular space] => ADP [cytosol] + H+ [cytosol] + 2 phosphate [cytosol]
   Genes: ERR1022448.contigs.RAST.CDS.1318 and ERR1022448.contigs.RAST.CDS.1320 and ERR1022448.contigs.RAST.CDS.1317 and ERR1022448.contigs.RAST.CDS.1319

64. PIt7ir
   3 Sodium [extracellular space] + phosphate [extracellular space] => 3 Sodium [cytosol] + phosphate [cytosol]
   Genes: ERR1022448.contigs.RAST.CDS.1305

65. proline transporter
   Sodium [extracellular space] + L-proline [extracellular space] <=> Sodium [cytosol] + L-proline [cytosol]
   Genes: ERR1022448.contigs.RAST.CDS.900

66. Putrescine-ABC transport, EC 3.6.3.31
   ATP [cytosol] + H2O [cytosol] + Putrescine [extracellular space] => ADP [cytosol] + H+ [cytosol] + phosphate [cytosol] + Putrescine [cytosol]

67. riboflavin transport in via proton symport reversible
   H+ [extracellular space] + Riboflavin [extracellular space] <=> H+ [cytosol] + Riboflavin [cytosol]

68. salicin transport via PEP:Pyr PTS
   Phosphoenolpyruvate [cytosol] + Salicin [extracellular space] => Pyruvate [cytosol] + Salicin 6-phosphate [cytosol]
   Genes: unknown genes and ERR1022448.contigs.RAST.CDS.1112

69. D sorbitol transport via PEPPyr PTS
   Phosphoenolpyruvate [cytosol] + D-glucitol [extracellular space] => Pyruvate [cytosol] + D-Sorbitol 6-phosphate [cytosol]
   Genes: unknown gene and ERR1022448.contigs.RAST.CDS.1112 and unknown genes

70. Siroheme transport via ABC system
   ATP [cytosol] + H2O [cytosol] + Siroheme [extracellular space] => ADP [cytosol] + H+ [cytosol] + phosphate [cytosol] + Siroheme [cytosol]

71. sulfate transport in via proton symport
   H+ [extracellular space] + sulfate [extracellular space] <=> H+ [cytosol] + sulfate [cytosol]

72. spermidine transport via ABC system, EC 3.6.3.31
   ATP [cytosol] + H2O [cytosol] + Spermidine [extracellular space] => ADP [cytosol] + H+ [cytosol] + phosphate [cytosol] + Spermidine [cytosol]

73. Succinate transport via diffusion
   Succinate [cytosol] <=> Succinate [extracellular space]

74. sucrose transport via PEP:Pyr PTS, EC 2.7.1.69
   Phosphoenolpyruvate [cytosol] + Sucrose [extracellular space] => Pyruvate [cytosol] + Sucrose 6-phosphate [cytosol]
   Genes: unknown gene and ERR1022448.contigs.RAST.CDS.1112 and unknown genes

75. Thymidine Transport in via Proton Symport Reversible
   H+ [extracellular space] + Thymidine [extracellular space] <=> H+ [cytosol] + Thymidine [cytosol]

76. thiamine transport via ABC system
   ATP [cytosol] + H2O [cytosol] + Thiamin [extracellular space] => ADP [cytosol] + H+ [cytosol] + phosphate [cytosol] + Thiamin [cytosol]

77. trehalose transport via PEP:Pyr PTS, EC 2.7.1.69
   Phosphoenolpyruvate [cytosol] + Trehalose [extracellular space] => Pyruvate [cytosol] + alpha,alpha-Trehalose 6-phosphate [cytosol]
   Genes: unknown gene and ERR1022448.contigs.RAST.CDS.1112 and unknown genes

78. L-tyrosine reversible transport via proton symport
   H+ [extracellular space] + L-tyrosine [extracellular space] <=> H+ [cytosol] + L-tyrosine [cytosol]

79. L-valine transport via ABC system
   ATP [cytosol] + H2O [cytosol] + L-valine [extracellular space] => ADP [cytosol] + H+ [cytosol] + phosphate [cytosol] + L-valine [cytosol]
   Genes: ERR1022448.contigs.RAST.CDS.1599

80. D-Xylose Reversible Transport
   aldehydo-D-xylose [extracellular space] <=> aldehydo-D-xylose [cytosol]
   Genes: ERR1022448.contigs.RAST.CDS.1840

81. zinc transport via ABC system, EC 3.6.3.5
   ATP [cytosol] + H2O [cytosol] + Zinc [extracellular space] => ADP [cytosol] + H+ [cytosol] + phosphate [cytosol] + Zinc [cytosol]
   Genes: ERR1022448.contigs.RAST.CDS.733 and ERR1022448.contigs.RAST.CDS.734 and ERR1022448.contigs.RAST.CDS.732

82. Major Facilitator(MFS) TCDB:2.A.1.14.6
   Chloride [extracellular space] <=> Chloride [cytosol]

83. Copper transport via ABC system, EC 3.6.3.4
   ATP [cytosol] + Cu2+ [extracellular space] + H2O [cytosol] => ADP [cytosol] + Cu2+ [cytosol] + H+ [cytosol] + phosphate [cytosol]
   Genes: ERR1022448.contigs.RAST.CDS.1419 or ERR1022448.contigs.RAST.CDS.2197 or ERR1022448.contigs.RAST.CDS.2249 or ERR1022448.contigs.RAST.CDS.1252

84. Copper export via ATPase, EC 3.6.3, 3.6.3.4
   ATP [cytosol] + Cu2+ [cytosol] + H2O [cytosol] => ADP [cytosol] + Cu2+ [extracellular space] + H+ [cytosol] + phosphate [cytosol]
   Genes: ERR1022448.contigs.RAST.CDS.1419 or ERR1022448.contigs.RAST.CDS.2197 or ERR1022448.contigs.RAST.CDS.1252 or ERR1022448.contigs.RAST.CDS.2249

85. potassium transport via uniport reversible (facilitated diffusion)
   potassium [extracellular space] <=> potassium [cytosol]

86. potassium proton antiporter irreversible
   H+ [extracellular space] + potassium [cytosol] => H+ [cytosol] + potassium [extracellular space]
   Genes: ERR1022448.contigs.RAST.CDS.1076 or ERR1022448.contigs.RAST.CDS.1077

Genes: ERR1022448.contigs.RAST.CDS.1112, ERR1022448.contigs.RAST.CDS.1948, ERR1022448.contigs.RAST.CDS.35, ERR1022448.contigs.RAST.CDS.472, ERR1022448.contigs.RAST.CDS.2197, ERR1022448.contigs.RAST.CDS.1419, ERR1022448.contigs.RAST.CDS.1252, ERR1022448.contigs.RAST.CDS.2249, ERR1022448.contigs.RAST.CDS.1641, ERR1022448.contigs.RAST.CDS.145, ERR1022448.contigs.RAST.CDS.1409, ERR1022448.contigs.RAST.CDS.1892, ERR1022448.contigs.RAST.CDS.1599, ERR1022448.contigs.RAST.CDS.1076, ERR1022448.contigs.RAST.CDS.1077, ERR1022448.contigs.RAST.CDS.786, ERR1022448.contigs.RAST.CDS.789, ERR1022448.contigs.RAST.CDS.1318, ERR1022448.contigs.RAST.CDS.1320, ERR1022448.contigs.RAST.CDS.1317, ERR1022448.contigs.RAST.CDS.1319, ERR1022448.contigs.RAST.CDS.1305, ERR1022448.contigs.RAST.CDS.900, ERR1022448.contigs.RAST.CDS.1840, ERR1022448.contigs.RAST.CDS.733, ERR1022448.contigs.RAST.CDS.734, ERR1022448.contigs.RAST.CDS.732